Pathway: ABC transporters - Candidatus Palibaumannia cicadellinicola BGSS
KEGG pathway bcib02010
Organism: Candidatus Palibaumannia cicadellinicola BGSS (Prokaryotes > Bacteria > other Gammaproteobacteria > Palibaumannia)
Genes are placed on KEGG's reference pathway by orthology. The organism may not use every step.
Only part of this genome's gene assignments is listed here.
Class: Environmental Information Processing > Membrane transport

The ATP-binding cassette (ABC) transporters form one of the largest known protein families, and are widespread in bacteria, archaea, and eukaryotes. They couple ATP hydrolysis to active transport of a wide variety of substrates such as ions, sugars, lipids, sterols, peptides, proteins, and drugs. The structure of a prokaryotic ABC transporter usually consists of three components; typically two integral membrane proteins each having six transmembrane segments, two peripheral proteins that bind and hydrolyze ATP, and a periplasmic (or lipoprotein) substrate-binding protein. Many of the genes for the three components form operons as in fact observed in many bacterial and archaeal genomes. On the other hand, in a typical eukaryotic ABC transporter, the membrane spanning protein and the ATP-binding protein are fused, forming a multi-domain protein with the membrane-spanning domain (MSD) and the nucleotide-binding domain (NBD).

Interactions and regulation (reference wiring, genes placed by orthology)
Key: -> activation, -| inhibition, => induced expression, =| repressed expression, --- binding, -+- dissociation, ..> indirect effect, -/- lost interaction, ... state change.
Sulfate/Thiosulfate is linked to the complex of IM45_190 [cysA] + IM45_189 [cysW] + IM45_187 [cysU] (relation type not given)
L-Arginine is linked to the complex of IM45_739 [artP] + IM45_742 [artQ] + IM45_743 [artM] + IM45_741 [artI] (relation type not given)
L-Cystine is linked to the complex of IM45_570 [tcyC] + IM45_481 [tcyB] + livJ (relation type not given)
Lipoprotein is linked to IM45_950 [lolD] (relation type not given)

Genes
IM45_190: Sulfate and thiosulfate import ATP-binding protein CysA [K02045; EC 7.3.2.3]
IM45_187: sulfate/thiosulfate transport system permease protein [K02046]
IM45_189: sulfate/thiosulfate transport system permease protein [K02047]
livJ (IM45_479): L-cystine transport system substrate-binding protein [K02424]
IM45_950: lipoprotein-releasing system ATP-binding protein [K09810; EC 7.6.2.-]
IM45_140: cell division transport system permease protein [K09811]
IM45_139: cell division transport system ATP-binding protein [K09812]
IM45_741: arginine transport system substrate-binding protein [K09997]
IM45_743: arginine transport system permease protein [K09998]
IM45_742: arginine transport system permease protein [K09999]
IM45_739: Arginine ABC transporter, ATP-binding protein ArtP [K10000; EC 7.4.2.1]
IM45_481: L-cystine transport system permease protein [K10009]
IM45_570: putative transporter subunit: ATP-binding component of ABC superfamily [K10010; EC 7.4.2.1]
IM45_383: sulfate/thiosulfate transport system substrate-binding protein [K23163]
